One subsystem of Escherichia coli W3110 SEED model (ModelSEED/ProjectNotebooks), a genome-scale metabolic model of Escherichia coli str. K-12 substr. W3110: 7 reactions and 7 genes.

- Pyruvate + L-Aspartate4-semialdehyde -> 2 H2O + H+ + Dihydrodipicolinate in the cytosol. L-Aspartate-4-semialdehyde hydro-lyase (adding pyruvate and (EC 4.2.1.52), encoded by peg.2400.
- NADP + tetrahydrodipicolinate <-> NADPH + H+ + Dihydrodipicolinate in the cytosol. 2,3,4,5-Tetrahydrodipicolinate:NADP+ oxidoreductase (EC 1.3.1.26), encoded by peg.31.
- H2O + N-Succinyl-L-2,6-diaminopimelate <-> Succinate + LL-2,6-Diaminopimelate in the cytosol. N-Succinyl-LL-2,6-diaminoheptanedioate amidohydrolase (EC 3.5.1.18), encoded by peg.2393.
- LL-2,6-Diaminopimelate <-> meso-2,6-Diaminopimelate in the cytosol. LL-2,6-Diaminoheptanedioate 2-epimerase (EC 5.1.1.7), encoded by peg.3326.
- H+ + meso-2,6-Diaminopimelate -> CO2 + L-Lysine in the cytosol. meso-2,6-Diaminoheptanedioate carboxy-lyase (EC 4.1.1.20), encoded by peg.2737.
- H2O + Succinyl-CoA + tetrahydrodipicolinate <-> CoA + N-Succinyl-L-2-amino-6-oxopimelate in the cytosol. Succinyl-CoA:2,3,4,5-tetrahydropyridine-2,6-dicarboxylate (EC 2.3.1.117), encoded by peg.162.
- 2-Oxoglutarate + N-Succinyl-L-2,6-diaminopimelate <-> L-Glutamate + N-Succinyl-L-2-amino-6-oxopimelate in the cytosol. N-Succinyl-L-2,6-diaminoheptanedioate:2-ocoglytarate (EC 2.6.1.17), encoded by peg.3766.

Genes: peg.2737, peg.3326, peg.2400, peg.2393, peg.162, peg.31, peg.3766

Subsystem: Lysine Biosynthesis DAP Pathway